Flagellar assembly - Sphingobacterium sp. B29
KEGG pathway sphn02040
Organism: Sphingobacterium sp. B29 (Prokaryotes > Bacteria > Bacteroidota > Sphingobacterium)
Genes are placed on KEGG's reference pathway by orthology. The organism may not use every step.
Class: Cellular Processes > Cell motility

Genes:
- BV902_09905: hypothetical protein [K02557]
